C_beijerinckii_791 (DriesClose/Validation-PaRMMoSaHN): mevalonate pathway I
Organism: an organism or community that the file does not name
5 reactions and 4 genes.

- 2 Acetyl-CoA <=> CoA + Acetoacetyl-CoA in the cytosol. Acetyl-CoA:acetyl-CoA C-acetyltransferase (EC 2.3.1.16, 2.3.1.9), encoded by HFBJIN_02335 or HFBJIN_18645.
- Isopentenyldiphosphate <=> DMAPP in the cytosol. Isopentenyl-diphosphate delta3-delta2-isomerase (EC 5.3.3.2), encoded by HFBJIN_15970.
- Acetyl-CoA + Butyryl-CoA <=> CoA + 3-Oxohexanoyl-CoA in the cytosol. butanoyl-CoA:acetyl-CoA C-butanoyltransferase (EC 2.3.1.9, 2.3.1.16), encoded by HFBJIN_02335 or HFBJIN_18645.
- ATP + Mevalonic acid => H+ + ADP + 5-phosphomevalonate in the cytosol. ATP:(R)-mevalonate 5-phosphotransferase (EC 2.7.1.36), encoded by HFBJIN_05910.
- Isopentenyl phosphate <=> DMAP in the cytosol. Isopentenyl phosphate isomerase (EC 5.3.3.2), encoded by HFBJIN_15970.

Genes: HFBJIN_02335, HFBJIN_18645, HFBJIN_15970, HFBJIN_05910